One subsystem of AGORA 1.03 Campylobacter jejuni jejuni 81-176, a genome-scale metabolic model of Campylobacter jejuni jejuni 81-176: 9 reactions and 5 genes.

- D-Erythrose 4-phosphate + H2O + NAD+ <-> 4-Phospho-D-erythronate + 2 H+ + NADH in the cytosol. Erythrose 4-phosphate dehydrogenase (EC 1.2.1.72), encoded by 6666666.58933.peg.1392.
- 4-Phospho-D-erythronate + NAD+ <-> H+ + NADH + 2-Oxo-3-hydroxy-4-phosphobutanoate in the cytosol. Erythronate 4-phosphate (4per) dehydrogenase (EC 1.1.1.290), no gene assigned.
- L-glutamate(1-) + 2-Oxo-3-hydroxy-4-phosphobutanoate <-> 2-Oxoglutarate + O-Phospho-4-hydroxy-L-threonine in the cytosol. O-Phospho-4-hydroxy-L-threonine:2-oxoglutarate aminotransferase (EC 2.6.1.52), encoded by 6666666.58933.peg.369.
- H2O + O-Phospho-4-hydroxy-L-threonine -> 4-Hydroxy-L-threonine + phosphate in the cytosol. 4-Hydroxy-L-threonine synthase (EC 4.2.3, 4.2.3.1), encoded by 6666666.58933.peg.835.
- NAD+ + O-Phospho-4-hydroxy-L-threonine <-> 2-Amino-3-oxo-4-phosphonooxybutyrate + H+ + NADH in the cytosol. NAD-dependent threonine 4-phosphate dehydrogenase, encoded by 6666666.58933.peg.1248.
- 2-Amino-3-oxo-4-phosphonooxybutyrate + H+ -> 3-Amino-2-oxopropyl phosphate + CO2 in the cytosol. 4-hydroxythreonine-4-phosphate dehydrogenase, no gene assigned.
- 3-Amino-2-oxopropyl phosphate + 1-deoxy-D-xylulose 5-phosphate -> 2 H2O + H+ + Pyridoxine 5-phosphate + phosphate in the cytosol. pyridoxine 5-phosphate synthase, encoded by 6666666.58933.peg.1247.
- NAD+ + Pyridoxine 5-phosphate -> H+ + NADH + Pyridoxal 5-phosphate in the cytosol. pyridoxine 5-phosphate oxidase (anaerboic, no gene assigned.
- ATP + Pyridoxal -> ADP + H+ + Pyridoxal 5-phosphate in the cytosol. Pyridoxal Kinase (EC 2.7.1.35), no gene assigned.

Subsystem: Vitamin B6 metabolism